Purine metabolism in Saccharomyces cerevisiae S288C
Subsystem of Model Exported from COBRA Toolbox (hongzhonglu/yeast_GEM_multi_omics_analysis), a genome-scale metabolic model of Saccharomyces cerevisiae S288C. It holds 60 reactions and 38 genes.

- AMP + H+ + H2O -> ammonium + IMP in the cytoplasm. adenosine monophosphate deaminase, encoded by AMD1 [YML035C].
- GTP + IMP + L-aspartate -> adenylo-succinate + GDP + 2 H+ + phosphate in the cytoplasm. adenylosuccinate synthase, encoded by ADE12 [YNL220W].
- adenylo-succinate <-> AMP + fumarate in the cytoplasm. adenylosuccinate lyase, encoded by ADE13 [YLR359W].
- H2O + IMP + NAD -> H+ + NADH + xanthosine-5-phosphate in the cytoplasm. IMP dehydrogenase, encoded by IMD2 [YHR216W] or IMD3 [YLR432W] or IMD4 [YML056C].
- ATP + H2O + L-glutamine + xanthosine-5-phosphate -> AMP + diphosphate + GMP + 2 H+ + L-glutamate in the cytoplasm. GMP synthase, encoded by GUA1 [YMR217W].
- ATP + GMP -> ADP + GDP in the cytoplasm. guanylate kinase, encoded by GUK1 [YDR454C].
- dATP + GMP <-> dADP + GDP in the cytoplasm. guanylate kinase (GMP:dATP), encoded by GUK1 [YDR454C].
- dADP + H+ + H2O -> ammonium + dIDP in the cytoplasm. dADP deamination, no gene assigned.
- ATP + dAMP <-> ADP + dADP in the cytoplasm. deoxyadenylate kinase, encoded by FAP7 [YDL166C].
- H2O + xanthosine-5-phosphate -> phosphate + xanthosine in the cytoplasm. 5'-nucleotidase (XMP), no gene assigned.
- phosphoribosyl-formamido-carboxamide <-> H2O + IMP in the cytoplasm. inosine monophosphate cyclohydrolase, encoded by ADE16 [YLR028C] or ADE17 [YMR120C].
- AMP + ATP -> 2 ADP in the cytoplasm. adenylate kinase, encoded by FAP7 [YDL166C] or ADK1 [YDR226W].
- ADP + GTP + H+ -> P1-(5'-adenosyl),P4-(5'-guanosyl) tetraphosphate + phosphate in the cytoplasm. ATP adenylyltransferase, encoded by APA1 [YCL050C].
- GDP + GTP + H+ -> P(1),P(4)-bis(5'-guanosyl) tetraphosphate + phosphate in the cytoplasm. ATP adenylyltransferase, encoded by APA1 [YCL050C].
- ATP + GDP -> ADP + GTP in the cytoplasm. nucleoside diphosphate kinase, encoded by YNK1 [YKL067W].
- GTP + H2O -> GDP + H+ + phosphate in the cytoplasm. nucleoside triphosphatase, encoded by FUN12 [YAL035W] or DNM1 [YLL001W] or YND1 [YER005W].
- GDP + H2O -> GMP + H+ + phosphate in the cytoplasm. nucleoside-diphosphatase (GDP), Golgi, encoded by GDA1 [YEL042W].
- H2O + L-glutamine + PRPP -> 5-phosphoribosylamine + diphosphate + L-glutamate in the cytoplasm. phosphoribosylpyrophosphate amidotransferase, encoded by ADE4 [YMR300C].
- 5-phosphoribosylamine + ATP + L-glycine -> 5-phospho-ribosyl-glycineamide + ADP + H+ + phosphate in the cytoplasm. phosphoribosylglycinamidine synthetase, encoded by ADE57 [YGL234W].
- 10-formyl-THF + 5-phospho-ribosyl-glycineamide -> 5'-phosphoribosyl-N-formylglycineamide + H+ + THF in the cytoplasm. glycinamide ribotide transformylase, encoded by ADE8 [YDR408C].
- 5'-phosphoribosyl-N-formylglycineamide + ATP + H2O + L-glutamine -> 5'-phosphoribosyl-N-formylglycineamidine + ADP + H+ + L-glutamate + phosphate in the cytoplasm. 5'-phosphoribosylformyl glycinamidine synthetase, encoded by ADE6 [YGR061C].
- 5'-phosphoribosyl-N-formylglycineamidine + ATP -> 5'-phosphoribosyl-5-aminoimidazole + ADP + H+ + phosphate in the cytoplasm. phopshoribosylaminoimidazole synthetase, encoded by ADE57 [YGL234W]. MetaNetX ID curated (PR #220) | alternative MetaNetX ID MNXR108734 (PR #220) | model.S(601,678) curated (PR #222)
- 5'-phosphoribosyl-5-aminoimidazole + CO2 -> H+ + phosphoribosyl-carboxy-aminoimidazole in the cytoplasm. phosphoribosylaminoimidazole-carboxylase, encoded by ADE2 [YOR128C]. alternative MetaNetX ID MNXR136160 (PR #220) | KEGG ID curated (PR #220) | alternative KEGG ID "R07404, R7405" (PR #220) | model.S(288,700) curated (PR #222) | model.S(324,700) curated (PR #222) | model.S(610,700) curated (PR #222) | model.S(1035,700) curated (PR #222)
- ATP + L-aspartate + phosphoribosyl-carboxy-aminoimidazole -> 5'-phosphoribosyl-4-(N-succinocarboxamide)-5-aminoimidazole + ADP + 2 H+ + phosphate in the cytoplasm. phosphoribosyl amino imidazolesuccinocarbozamide synthetase, encoded by ADE1 [YAR015W]. model.S(601,697) curated (PR #222)
- 5'-phosphoribosyl-4-(N-succinocarboxamide)-5-aminoimidazole -> AICAR + fumarate in the cytoplasm. adenylosuccinate lyase (AICAR), encoded by ADE13 [YLR359W].
- 10-formyl-THF + AICAR <-> phosphoribosyl-formamido-carboxamide + THF in the cytoplasm. phosphoribosylaminoimidazolecarboxamide formyltransferase, encoded by ADE16 [YLR028C] or ADE17 [YMR120C].
- guanosine + phosphate <-> alpha-D-ribose 1-phosphate(2-) + guanine in the cytoplasm. guanosine phosphorylase, encoded by PNP1 [YLR209C].
- inosine + phosphate <-> alpha-D-ribose 1-phosphate(2-) + hypoxanthine in the cytoplasm. inosine phosphorylase, encoded by PNP1 [YLR209C].
- guanosine + phosphate <-> alpha-D-ribose 1-phosphate(2-) + guanine in the cytoplasm. guanosine phosphorylase, encoded by PNP1 [YLR209C].
- adenosine + phosphate <-> adenine + alpha-D-ribose 1-phosphate(2-) in the cytoplasm. adenosine phosphorylase, encoded by PNP1 [YLR209C]. New rxns from databases curation (PR #304)
- adenine + PRPP -> AMP + diphosphate in the cytoplasm. adenine phosphoribosyltransferase, encoded by APT2 [YDR441C] or APT1 [YML022W].
- guanine + PRPP -> diphosphate + GMP in the cytoplasm. guanine phosphoribosyltransferase, encoded by HPT1 [YDR399W].
- 2'-deoxyguanosine + phosphate <-> guanine + 2-deoxy-D-ribose 1-phosphate in the cytoplasm. deoxyguanosine phosphorylase, encoded by PNP1 [YLR209C]. New rxns from databases curation (PR #304)
- hypoxanthine + PRPP -> diphosphate + IMP in the cytoplasm. hypoxanthine phosphoribosyltransferase (Hypoxanthine), encoded by HPT1 [YDR399W].
- ATP + H+ + TRX1 -> dATP + H2O + TRX1 disulphide in the cytoplasm. ribonucleoside-triphosphate reductase (ATP), encoded by TRX2 [YGR209C]. alternative MetaNetX ID MNXR137376 (PR #220) | model.S(601,741) curated (PR #222)
- dATP + H+ + H2O -> ammonium + dITP in the cytoplasm. dATP deamination, no gene assigned.
- dATP + H2O -> dADP + H+ + phosphate in the cytoplasm. Endopolyphosphatase (EC 3.6.1.10) (Deoxyadenosine triphosphate phosphohydrolase) (dATP phosphohydrolase) (EC 3.6.1.-) (Exopolyphosphatase) (EC 3.6.1.11) (Phosphate metabolism protein 5), encoded by PPN1 [YDR452W]. added after new annotation (PR #142)
- GTP + H+ + TRX1 -> dGTP + H2O + TRX1 disulphide in the cytoplasm. ribonucleoside-triphosphate reductase (GTP), encoded by TRX2 [YGR209C]. alternative MetaNetX ID MNXR137377 (PR #220) | model.S(601,743) curated (PR #222)
- dGTP + H2O -> dGDP + H+ + phosphate in the cytoplasm. nucleoside-triphosphatase (dGTP), no gene assigned.
- ATP + dGMP <-> ADP + dGDP in the cytoplasm. deoxyguanylate kinase (dGMP:ATP), encoded by GUK1 [YDR454C].
- dGDP + H2O -> dGMP + H+ + phosphate in the cytoplasm. nucleoside-diphosphatase (dGDP), no gene assigned.
- ADP + H+ + TRX1 -> dADP + H2O + TRX1 disulphide in the cytoplasm. ribonucleotide reductase, encoded by RNR1 [YER070W] or RNR4 [YGR180C] or RNR3 [YIL066C] or RNR2 [YJL026W]. alternative MetaNetX ID MNXR137337 (PR #220) | model.S(601,745) curated (PR #222)
- ADP + H+ + TRX1 -> dADP + H2O + TRX1 disulphide in the cytoplasm. ribonucleotide reductase, encoded by RNR1 [YER070W] or RNR4 [YGR180C] or RNR3 [YIL066C] or RNR2 [YJL026W]. alternative MetaNetX ID MNXR137337 (PR #220) | model.S(607,746) curated (PR #222)
- GDP + H+ + TRX1 -> dGDP + H2O + TRX1 disulphide in the cytoplasm. ribonucleotide reductase, encoded by RNR1 [YER070W] or RNR4 [YGR180C] or RNR3 [YIL066C] or RNR2 [YJL026W]. alternative MetaNetX ID MNXR137338 (PR #220) | model.S(601,749) curated (PR #222)
- GDP + H+ + TRX1 -> dGDP + H2O + TRX1 disulphide in the cytoplasm. ribonucleotide reductase, encoded by RNR1 [YER070W] or RNR4 [YGR180C] or RNR3 [YIL066C] or RNR2 [YJL026W]. alternative MetaNetX ID MNXR137338 (PR #220) | model.S(607,750) curated (PR #222)
- 2 H+ + H2O + ureidoglycolic acid -> 2 ammonium + CO2 + glyoxylate in the cytoplasm. ureidoglycolate hydrolase, encoded by DAL3 [YIR032C].
- AMP + H2O -> adenosine + phosphate in the cytoplasm. 5'-nucleotidase (AMP), no gene assigned.
- adenosine + ATP -> ADP + AMP + H+ in the cytoplasm. adenosine kinase, encoded by ADO1 [YJR105W].
- ATP + H+ + H2O -> ammonium + ITP in the cytoplasm. ATP deamination, no gene assigned.
- ADP + H+ + H2O -> ammonium + IDP in the cytoplasm. ADP deamination, no gene assigned.
- ATP + inosine -> ADP + H+ + IMP in the cytoplasm. insosine kinase, no gene assigned.
- H2O + ADP-ribose <-> AMP + 2 H+ + D-ribofuranose 5-phosphate in the cytoplasm. ADP-ribose pyrophosphatase (EC 3.6.1.13) (ADP-ribose diphosphatase) (ADP-ribose phosphohydrolase) (Adenosine diphosphoribose pyrophosphatase) (ADPR-PPase), encoded by YSA1 [YBR111C]. added after new annotation (PR #142)
- H2O + polyphosphate <-> H+ + 2 phosphate in the cytoplasm. Polyphosphate phosphohydrolase, encoded by PPX1 [YHR201C] or PPN1 [YDR452W]. added after new annotation (PR #142)
- H2O + guanosine 2'-monophosphate -> guanosine + phosphate in the cytoplasm. alkaline phosphatase, no gene assigned.
- ATP + guanosine -> ADP + GMP + H+ in the cytoplasm. guanosine kinase, no gene assigned.
- H2O + 3'-GMP -> guanosine + phosphate in the cytoplasm. Guanosine 3'-phosphate phosphohydrolase, no gene assigned.
- H2O + 3'-AMP -> adenosine + phosphate in the cytoplasm. adenosine 3'-phosphate phosphohydrolase, no gene assigned.
- H2O + triphosphate -> diphosphate + phosphate in the cytoplasm. Triphosphate phosphohydrolase, encoded by PPX1 [YHR201C] or PPN1 [YDR452W].
- adenosine 2'-phosphate + H2O -> adenosine + phosphate in the cytoplasm. alkaline phosphatase, no gene assigned.
- ureidoglycolic acid -> glyoxylate + urea in the cytoplasm. ureidoglycolate hydrolase, encoded by DAL3 [YIR032C]. New rxns from databases curation (PR #304)

Genes: ADE6, APT2, APT1, ADO1, AMD1, FAP7, ADK1, ADE13, ADE12, APA1, GUK1, ADE8, GUA1, HPT1, IMD2, IMD3, IMD4, ADE16, ADE17, YNK1, FUN12, DNM1, YND1, GDA1, ADE57, ADE1, ADE2, ADE4, PNP1, TRX2, RNR1, RNR4, RNR3, RNR2, DAL3, YSA1, PPX1, PPN1